One subsystem of output_orthofinder_from_IAI1 (PaulineGHG/aucomana), a genome-scale metabolic model of an organism or community that the file does not name: 5 reactions and 5 genes.

1. pyridoxal-pyridoxamine kinase/hydroxymethylpyrimidine kinase
   ATP + pyridoxine -> H+ + ADP + pyridoxine 5'-phosphate  (cytosol)
   Genes: (c2953) or (c2028)

2. pyridoxine 5'-phosphate oxidase
   dioxygen + pyridoxine 5'-phosphate -> hydrogen peroxide + pyridoxal 5'-phosphate  (cytosol)
   Genes: c2030

3. amidophosphoribosyltransferase
   5-phospho-β-D-ribosylamine + L-glutamate + diphosphate <-> 5-phospho-α-D-ribose 1-diphosphate + L-glutamine + H2O  (cytosol)
   Genes: c2856

4. pyridoxal-pyridoxamine kinase/hydroxymethylpyrimidine kinase
   pyridoxal + ATP -> pyridoxal 5'-phosphate + H+ + ADP  (cytosol)
   Genes: (c2953) or (c2028)

5. bifunctional hydroxy-methylpyrimidine kinase and hydroxy-phosphomethylpyrimidine kinase
   4-amino-2-methyl-5-(phosphooxymethyl)pyrimidine + ATP -> 4-amino-2-methyl-5-(diphosphooxymethyl)pyrimidine + ADP  (cytosol)
   Genes: c2630

Genes: c2953, c2028, c2030, c2856, c2630

Subsystem: 4-amino-2-methyl-5-diphosphomethylpyrimidine biosynthesis II